bin.57 (ParkinsonLab/Chicken_microbiome), a genome-scale metabolic model of an organism or community that the file does not name: subsystems with one or two reactions (part 1 of 2)

PWY2B4Q-9
- H2O + ATP -> ADP + Phosphate + H+ in the cytosol. ATP phosphohydrolase (protein-secreting) (EC 7.6.2.2, 3.6.3.44), encoded by k141_10061_4233_2506 and (k141_135594_12407_11490 or k141_295545_4458_2929 or k141_458484_218_1678 or k141_620147_1398_3119 or k141_632065_9354_7636 or k141_675981_5360_3822 or k141_694391_4396_5721 or k141_726289_8738_8022 or k141_784607_4836_5579 or k141_784607_2966_4021 or k141_902402_5387_4581) and (k141_200774_5167_4013 or k141_241681_4578_5768 or k141_801485_3615_2485) and (k141_409836_29083_28487 or k141_452416_1413_2042 or k141_871427_889_2) and k141_452416_517_1392 and (k141_567921_5178_3154 or k141_692083_1455_403 or k141_871427_1933_980).
- H2O [cytosol] + ATP [cytosol] + kdo2-lipid a [cytosol] -> ADP [cytosol] + Phosphate [cytosol] + H+ [cytosol] + kdo2-lipid a [extracellular space]. ATP phosphohydrolase (lipopolysaccharide-exporting) (EC 7.5.2.5, 3.6.3.39), encoded by k141_10061_4233_2506 or k141_620147_1401_3140 or k141_632065_9369_7642.

arsenate detoxification III (mycothiol)
- H2O + ATP -> ADP + Phosphate + H+ in the cytosol. ATP phosphohydrolase (protein-secreting) (EC 7.6.2.2, 3.6.3.44), encoded by k141_10061_4233_2506 and (k141_135594_12407_11490 or k141_295545_4458_2929 or k141_458484_218_1678 or k141_620147_1398_3119 or k141_632065_9354_7636 or k141_675981_5360_3822 or k141_694391_4396_5721 or k141_726289_8738_8022 or k141_784607_4836_5579 or k141_784607_2966_4021 or k141_902402_5387_4581) and (k141_200774_5167_4013 or k141_241681_4578_5768 or k141_801485_3615_2485) and (k141_409836_29083_28487 or k141_452416_1413_2042 or k141_871427_889_2) and k141_452416_517_1392 and (k141_567921_5178_3154 or k141_692083_1455_403 or k141_871427_1933_980).
- H2O [cytosol] + ATP [cytosol] + fe3 [extracellular space] -> ADP [cytosol] + Phosphate [cytosol] + H+ [cytosol] + fe3 [cytosol]. ATP phosphohydrolase (ferric-ion-transporting) (EC 3.6.3.30, 7.2.2.e), encoded by k141_200774_5167_4019 or k141_241681_4578_5768 or k141_295545_4458_2944 or k141_675981_5360_3822 or k141_694391_4387_5724 or k141_726289_8738_8022 or k141_801485_3615_2485 or k141_902402_5387_4581 or k141_10061_4233_2506 or k141_170553_2732_4939 or k141_884776_2281_515.

pyrimidine deoxyribonucleotides de novo biosynthesis III
- H2O + ATP -> ADP + Phosphate + H+ in the cytosol. ATP phosphohydrolase (protein-secreting) (EC 7.6.2.2, 3.6.3.44), encoded by k141_10061_4233_2506 and (k141_135594_12407_11490 or k141_295545_4458_2929 or k141_458484_218_1678 or k141_620147_1398_3119 or k141_632065_9354_7636 or k141_675981_5360_3822 or k141_694391_4396_5721 or k141_726289_8738_8022 or k141_784607_4836_5579 or k141_784607_2966_4021 or k141_902402_5387_4581) and (k141_200774_5167_4013 or k141_241681_4578_5768 or k141_801485_3615_2485) and (k141_409836_29083_28487 or k141_452416_1413_2042 or k141_871427_889_2) and k141_452416_517_1392 and (k141_567921_5178_3154 or k141_692083_1455_403 or k141_871427_1933_980).

oleandomycin activation/inactivation
- H2O + ATP -> ADP + Phosphate + H+ in the cytosol. ATP phosphohydrolase (protein-secreting) (EC 7.6.2.2, 3.6.3.44), encoded by k141_10061_4233_2506 and (k141_135594_12407_11490 or k141_295545_4458_2929 or k141_458484_218_1678 or k141_620147_1398_3119 or k141_632065_9354_7636 or k141_675981_5360_3822 or k141_694391_4396_5721 or k141_726289_8738_8022 or k141_784607_4836_5579 or k141_784607_2966_4021 or k141_902402_5387_4581) and (k141_200774_5167_4013 or k141_241681_4578_5768 or k141_801485_3615_2485) and (k141_409836_29083_28487 or k141_452416_1413_2042 or k141_871427_889_2) and k141_452416_517_1392 and (k141_567921_5178_3154 or k141_692083_1455_403 or k141_871427_1933_980).
- H2O [cytosol] + ATP [cytosol] + Puromycin [cytosol] -> ADP [cytosol] + Phosphate [cytosol] + H+ [cytosol] + Puromycin [extracellular space]. xenobiotic-transporting ATPase (EC 7.6.2.2, 3.6.3.44), encoded by k141_10061_4233_2506 and (k141_620147_1401_3140 or k141_632065_9369_7642).

pyrimidine deoxyribonucleotides de novo biosynthesis I
- H2O + ATP -> ADP + Phosphate + H+ in the cytosol. ATP phosphohydrolase (protein-secreting) (EC 7.6.2.2, 3.6.3.44), encoded by k141_10061_4233_2506 and (k141_135594_12407_11490 or k141_295545_4458_2929 or k141_458484_218_1678 or k141_620147_1398_3119 or k141_632065_9354_7636 or k141_675981_5360_3822 or k141_694391_4396_5721 or k141_726289_8738_8022 or k141_784607_4836_5579 or k141_784607_2966_4021 or k141_902402_5387_4581) and (k141_200774_5167_4013 or k141_241681_4578_5768 or k141_801485_3615_2485) and (k141_409836_29083_28487 or k141_452416_1413_2042 or k141_871427_889_2) and k141_452416_517_1392 and (k141_567921_5178_3154 or k141_692083_1455_403 or k141_871427_1933_980).

poly(ribitol phosphate) wall teichoic acid biosynthesis I (B. subtilis)
- H2O + ATP -> ADP + Phosphate + H+ in the cytosol. ATP phosphohydrolase (protein-secreting) (EC 7.6.2.2, 3.6.3.44), encoded by k141_10061_4233_2506 and (k141_135594_12407_11490 or k141_295545_4458_2929 or k141_458484_218_1678 or k141_620147_1398_3119 or k141_632065_9354_7636 or k141_675981_5360_3822 or k141_694391_4396_5721 or k141_726289_8738_8022 or k141_784607_4836_5579 or k141_784607_2966_4021 or k141_902402_5387_4581) and (k141_200774_5167_4013 or k141_241681_4578_5768 or k141_801485_3615_2485) and (k141_409836_29083_28487 or k141_452416_1413_2042 or k141_871427_889_2) and k141_452416_517_1392 and (k141_567921_5178_3154 or k141_692083_1455_403 or k141_871427_1933_980).

poly(ribitol phosphate) wall teichoic acid biosynthesis II (S. aureus)
- H2O + ATP -> ADP + Phosphate + H+ in the cytosol. ATP phosphohydrolase (protein-secreting) (EC 7.6.2.2, 3.6.3.44), encoded by k141_10061_4233_2506 and (k141_135594_12407_11490 or k141_295545_4458_2929 or k141_458484_218_1678 or k141_620147_1398_3119 or k141_632065_9354_7636 or k141_675981_5360_3822 or k141_694391_4396_5721 or k141_726289_8738_8022 or k141_784607_4836_5579 or k141_784607_2966_4021 or k141_902402_5387_4581) and (k141_200774_5167_4013 or k141_241681_4578_5768 or k141_801485_3615_2485) and (k141_409836_29083_28487 or k141_452416_1413_2042 or k141_871427_889_2) and k141_452416_517_1392 and (k141_567921_5178_3154 or k141_692083_1455_403 or k141_871427_1933_980).

poly(3-O-beta-D-glucopyranosyl-N-acetylgalactosamine 1-phosphate) wall teichoic acid biosynthesis
- H2O + ATP -> ADP + Phosphate + H+ in the cytosol. ATP phosphohydrolase (protein-secreting) (EC 7.6.2.2, 3.6.3.44), encoded by k141_10061_4233_2506 and (k141_135594_12407_11490 or k141_295545_4458_2929 or k141_458484_218_1678 or k141_620147_1398_3119 or k141_632065_9354_7636 or k141_675981_5360_3822 or k141_694391_4396_5721 or k141_726289_8738_8022 or k141_784607_4836_5579 or k141_784607_2966_4021 or k141_902402_5387_4581) and (k141_200774_5167_4013 or k141_241681_4578_5768 or k141_801485_3615_2485) and (k141_409836_29083_28487 or k141_452416_1413_2042 or k141_871427_889_2) and k141_452416_517_1392 and (k141_567921_5178_3154 or k141_692083_1455_403 or k141_871427_1933_980).

arsenate detoxification II
- H2O + ATP -> ADP + Phosphate + H+ in the cytosol. ATP phosphohydrolase (protein-secreting) (EC 7.6.2.2, 3.6.3.44), encoded by k141_10061_4233_2506 and (k141_135594_12407_11490 or k141_295545_4458_2929 or k141_458484_218_1678 or k141_620147_1398_3119 or k141_632065_9354_7636 or k141_675981_5360_3822 or k141_694391_4396_5721 or k141_726289_8738_8022 or k141_784607_4836_5579 or k141_784607_2966_4021 or k141_902402_5387_4581) and (k141_200774_5167_4013 or k141_241681_4578_5768 or k141_801485_3615_2485) and (k141_409836_29083_28487 or k141_452416_1413_2042 or k141_871427_889_2) and k141_452416_517_1392 and (k141_567921_5178_3154 or k141_692083_1455_403 or k141_871427_1933_980).
- H2O [cytosol] + ATP [cytosol] + fe3 [extracellular space] -> ADP [cytosol] + Phosphate [cytosol] + H+ [cytosol] + fe3 [cytosol]. ATP phosphohydrolase (ferric-ion-transporting) (EC 3.6.3.30, 7.2.2.e), encoded by k141_200774_5167_4019 or k141_241681_4578_5768 or k141_295545_4458_2944 or k141_675981_5360_3822 or k141_694391_4387_5724 or k141_726289_8738_8022 or k141_801485_3615_2485 or k141_902402_5387_4581 or k141_10061_4233_2506 or k141_170553_2732_4939 or k141_884776_2281_515.

molybdenum cofactor biosynthesis
- H2O + ATP -> ADP + Phosphate + H+ in the cytosol. ATP phosphohydrolase (protein-secreting) (EC 7.6.2.2, 3.6.3.44), encoded by k141_10061_4233_2506 and (k141_135594_12407_11490 or k141_295545_4458_2929 or k141_458484_218_1678 or k141_620147_1398_3119 or k141_632065_9354_7636 or k141_675981_5360_3822 or k141_694391_4396_5721 or k141_726289_8738_8022 or k141_784607_4836_5579 or k141_784607_2966_4021 or k141_902402_5387_4581) and (k141_200774_5167_4013 or k141_241681_4578_5768 or k141_801485_3615_2485) and (k141_409836_29083_28487 or k141_452416_1413_2042 or k141_871427_889_2) and k141_452416_517_1392 and (k141_567921_5178_3154 or k141_692083_1455_403 or k141_871427_1933_980).
- H2O [cytosol] + ATP [cytosol] + Mn2+ [extracellular space] -> ADP [cytosol] + Phosphate [cytosol] + H+ [cytosol] + Mn2+ [cytosol]. ABC-type manganese permease complex (EC 3.6.3.35, 3.A.1.15.-, 7.2.2.c), encoded by k141_200774_5158_4136 or k141_241681_4578_5768 or k141_295545_4458_2944 or k141_675981_5309_3597 or k141_694391_4396_5721 or k141_801485_3615_2485 or k141_601157_8212_10830.

roxarsone degradation I
- H2O + ATP -> ADP + Phosphate + H+ in the cytosol. ATP phosphohydrolase (protein-secreting) (EC 7.6.2.2, 3.6.3.44), encoded by k141_10061_4233_2506 and (k141_135594_12407_11490 or k141_295545_4458_2929 or k141_458484_218_1678 or k141_620147_1398_3119 or k141_632065_9354_7636 or k141_675981_5360_3822 or k141_694391_4396_5721 or k141_726289_8738_8022 or k141_784607_4836_5579 or k141_784607_2966_4021 or k141_902402_5387_4581) and (k141_200774_5167_4013 or k141_241681_4578_5768 or k141_801485_3615_2485) and (k141_409836_29083_28487 or k141_452416_1413_2042 or k141_871427_889_2) and k141_452416_517_1392 and (k141_567921_5178_3154 or k141_692083_1455_403 or k141_871427_1933_980).
- H2O [cytosol] + ATP [cytosol] + fe3 [extracellular space] -> ADP [cytosol] + Phosphate [cytosol] + H+ [cytosol] + fe3 [cytosol]. ATP phosphohydrolase (ferric-ion-transporting) (EC 3.6.3.30, 7.2.2.e), encoded by k141_200774_5167_4019 or k141_241681_4578_5768 or k141_295545_4458_2944 or k141_675981_5360_3822 or k141_694391_4387_5724 or k141_726289_8738_8022 or k141_801485_3615_2485 or k141_902402_5387_4581 or k141_10061_4233_2506 or k141_170553_2732_4939 or k141_884776_2281_515.

PWY-8421
- H2O + ATP -> ADP + Phosphate + H+ in the cytosol. ATP phosphohydrolase (protein-secreting) (EC 7.6.2.2, 3.6.3.44), encoded by k141_10061_4233_2506 and (k141_135594_12407_11490 or k141_295545_4458_2929 or k141_458484_218_1678 or k141_620147_1398_3119 or k141_632065_9354_7636 or k141_675981_5360_3822 or k141_694391_4396_5721 or k141_726289_8738_8022 or k141_784607_4836_5579 or k141_784607_2966_4021 or k141_902402_5387_4581) and (k141_200774_5167_4013 or k141_241681_4578_5768 or k141_801485_3615_2485) and (k141_409836_29083_28487 or k141_452416_1413_2042 or k141_871427_889_2) and k141_452416_517_1392 and (k141_567921_5178_3154 or k141_692083_1455_403 or k141_871427_1933_980).
- H2O [cytosol] + ATP [cytosol] + kdo2-lipid a [cytosol] -> ADP [cytosol] + Phosphate [cytosol] + H+ [cytosol] + kdo2-lipid a [extracellular space]. ATP phosphohydrolase (lipopolysaccharide-exporting) (EC 7.5.2.5, 3.6.3.39), encoded by k141_10061_4233_2506 or k141_620147_1401_3140 or k141_632065_9369_7642.

PWY-8422
- H2O + ATP -> ADP + Phosphate + H+ in the cytosol. ATP phosphohydrolase (protein-secreting) (EC 7.6.2.2, 3.6.3.44), encoded by k141_10061_4233_2506 and (k141_135594_12407_11490 or k141_295545_4458_2929 or k141_458484_218_1678 or k141_620147_1398_3119 or k141_632065_9354_7636 or k141_675981_5360_3822 or k141_694391_4396_5721 or k141_726289_8738_8022 or k141_784607_4836_5579 or k141_784607_2966_4021 or k141_902402_5387_4581) and (k141_200774_5167_4013 or k141_241681_4578_5768 or k141_801485_3615_2485) and (k141_409836_29083_28487 or k141_452416_1413_2042 or k141_871427_889_2) and k141_452416_517_1392 and (k141_567921_5178_3154 or k141_692083_1455_403 or k141_871427_1933_980).
- H2O [cytosol] + ATP [cytosol] + kdo2-lipid a [cytosol] -> ADP [cytosol] + Phosphate [cytosol] + H+ [cytosol] + kdo2-lipid a [extracellular space]. ATP phosphohydrolase (lipopolysaccharide-exporting) (EC 7.5.2.5, 3.6.3.39), encoded by k141_10061_4233_2506 or k141_620147_1401_3140 or k141_632065_9369_7642.

PWY-8423
- H2O + ATP -> ADP + Phosphate + H+ in the cytosol. ATP phosphohydrolase (protein-secreting) (EC 7.6.2.2, 3.6.3.44), encoded by k141_10061_4233_2506 and (k141_135594_12407_11490 or k141_295545_4458_2929 or k141_458484_218_1678 or k141_620147_1398_3119 or k141_632065_9354_7636 or k141_675981_5360_3822 or k141_694391_4396_5721 or k141_726289_8738_8022 or k141_784607_4836_5579 or k141_784607_2966_4021 or k141_902402_5387_4581) and (k141_200774_5167_4013 or k141_241681_4578_5768 or k141_801485_3615_2485) and (k141_409836_29083_28487 or k141_452416_1413_2042 or k141_871427_889_2) and k141_452416_517_1392 and (k141_567921_5178_3154 or k141_692083_1455_403 or k141_871427_1933_980).
- H2O [cytosol] + ATP [cytosol] + kdo2-lipid a [cytosol] -> ADP [cytosol] + Phosphate [cytosol] + H+ [cytosol] + kdo2-lipid a [extracellular space]. ATP phosphohydrolase (lipopolysaccharide-exporting) (EC 7.5.2.5, 3.6.3.39), encoded by k141_10061_4233_2506 or k141_620147_1401_3140 or k141_632065_9369_7642.

poly(glycerol phosphate) wall teichoic acid biosynthesis
- H2O + ATP -> ADP + Phosphate + H+ in the cytosol. ATP phosphohydrolase (protein-secreting) (EC 7.6.2.2, 3.6.3.44), encoded by k141_10061_4233_2506 and (k141_135594_12407_11490 or k141_295545_4458_2929 or k141_458484_218_1678 or k141_620147_1398_3119 or k141_632065_9354_7636 or k141_675981_5360_3822 or k141_694391_4396_5721 or k141_726289_8738_8022 or k141_784607_4836_5579 or k141_784607_2966_4021 or k141_902402_5387_4581) and (k141_200774_5167_4013 or k141_241681_4578_5768 or k141_801485_3615_2485) and (k141_409836_29083_28487 or k141_452416_1413_2042 or k141_871427_889_2) and k141_452416_517_1392 and (k141_567921_5178_3154 or k141_692083_1455_403 or k141_871427_1933_980).

PI-ABC-TRANS
- H2O + ATP -> ADP + Phosphate + H+ in the cytosol. ATP phosphohydrolase (protein-secreting) (EC 7.6.2.2, 3.6.3.44), encoded by k141_10061_4233_2506 and (k141_135594_12407_11490 or k141_295545_4458_2929 or k141_458484_218_1678 or k141_620147_1398_3119 or k141_632065_9354_7636 or k141_675981_5360_3822 or k141_694391_4396_5721 or k141_726289_8738_8022 or k141_784607_4836_5579 or k141_784607_2966_4021 or k141_902402_5387_4581) and (k141_200774_5167_4013 or k141_241681_4578_5768 or k141_801485_3615_2485) and (k141_409836_29083_28487 or k141_452416_1413_2042 or k141_871427_889_2) and k141_452416_517_1392 and (k141_567921_5178_3154 or k141_692083_1455_403 or k141_871427_1933_980).
- H2O [cytosol] + ATP [cytosol] + Phosphate [extracellular space] -> ADP [cytosol] + 2 Phosphate [cytosol] + H+ [cytosol]. phosphate-transporting ATPase (EC 3.6.3.27, 3.A.1.7.-, 7.3.2.1), encoded by k141_10061_4233_2506 or k141_458484_218_1678 or k141_620147_1401_3140 or k141_632065_9369_7642 or k141_726289_8738_8022 or k141_784607_4836_5579 or k141_784607_2966_4021 or k141_902402_5390_4593 or k141_200774_5167_4019 or k141_241681_4578_5768.

NA-F0F1ATPSYN
- H2O + ATP -> ADP + Phosphate + H+ in the cytosol. ATP phosphohydrolase (protein-secreting) (EC 7.6.2.2, 3.6.3.44), encoded by k141_10061_4233_2506 and (k141_135594_12407_11490 or k141_295545_4458_2929 or k141_458484_218_1678 or k141_620147_1398_3119 or k141_632065_9354_7636 or k141_675981_5360_3822 or k141_694391_4396_5721 or k141_726289_8738_8022 or k141_784607_4836_5579 or k141_784607_2966_4021 or k141_902402_5387_4581) and (k141_200774_5167_4013 or k141_241681_4578_5768 or k141_801485_3615_2485) and (k141_409836_29083_28487 or k141_452416_1413_2042 or k141_871427_889_2) and k141_452416_517_1392 and (k141_567921_5178_3154 or k141_692083_1455_403 or k141_871427_1933_980).

adenosine ribonucleotides de novo biosynthesis
- ATP + H+ + AMP <-> 2 ADP in the cytosol. ATP:AMP phosphotransferase (EC 2.7.4.3), encoded by k141_691514_5963_6583.
- ATP + H+ + dAMP <-> ADP + dADP in the cytosol. ATP:dAMP phosphotransferase (EC 2.7.4.3), encoded by k141_691514_5963_6583.

L-methionine degradation I (to L-homocysteine)
- H2O + ATP + L-Methionine -> Phosphate + H+ + PPi + S-Adenosyl-L-methionine in the cytosol. ATP:L-methionine S-adenosyltransferase (EC 2.5.1.6, 2.4.2.13), encoded by k141_16017_5757_6914.
- H2O + ATP + Selenomethionine -> Phosphate + H+ + PPi + Se-Adenosylselenomethionine in the cytosol. ATP:L-selenomethione S-adenosyltransferase (EC 2.5.1.6, 2.4.2.13), encoded by k141_16017_5757_6914.

S-adenosyl-L-methionine cycle II
- H2O + ATP + L-Methionine -> Phosphate + H+ + PPi + S-Adenosyl-L-methionine in the cytosol. ATP:L-methionine S-adenosyltransferase (EC 2.5.1.6, 2.4.2.13), encoded by k141_16017_5757_6914.
- H2O + ATP + Selenomethionine -> Phosphate + H+ + PPi + Se-Adenosylselenomethionine in the cytosol. ATP:L-selenomethione S-adenosyltransferase (EC 2.5.1.6, 2.4.2.13), encoded by k141_16017_5757_6914.

S-adenosyl-L-methionine salvage I
- H2O + ATP + L-Methionine -> Phosphate + H+ + PPi + S-Adenosyl-L-methionine in the cytosol. ATP:L-methionine S-adenosyltransferase (EC 2.5.1.6, 2.4.2.13), encoded by k141_16017_5757_6914.
- H2O + ATP + Selenomethionine -> Phosphate + H+ + PPi + Se-Adenosylselenomethionine in the cytosol. ATP:L-selenomethione S-adenosyltransferase (EC 2.5.1.6, 2.4.2.13), encoded by k141_16017_5757_6914.

S-adenosyl-L-methionine biosynthesis
- H2O + ATP + L-Methionine -> Phosphate + H+ + PPi + S-Adenosyl-L-methionine in the cytosol. ATP:L-methionine S-adenosyltransferase (EC 2.5.1.6, 2.4.2.13), encoded by k141_16017_5757_6914.
- H2O + ATP + Selenomethionine -> Phosphate + H+ + PPi + Se-Adenosylselenomethionine in the cytosol. ATP:L-selenomethione S-adenosyltransferase (EC 2.5.1.6, 2.4.2.13), encoded by k141_16017_5757_6914.

PWY-6151-GS
- H2O + ATP + L-Methionine -> Phosphate + H+ + PPi + S-Adenosyl-L-methionine in the cytosol. ATP:L-methionine S-adenosyltransferase (EC 2.5.1.6, 2.4.2.13), encoded by k141_16017_5757_6914.
- H2O + ATP + Selenomethionine -> Phosphate + H+ + PPi + Se-Adenosylselenomethionine in the cytosol. ATP:L-selenomethione S-adenosyltransferase (EC 2.5.1.6, 2.4.2.13), encoded by k141_16017_5757_6914.

SO4ASSIM-PWY2
- H2O + Adenosine 3-5-bisphosphate -> Phosphate + AMP in the cytosol. Adenosine 3',5'-bisphosphate 3'-phosphohydrolase (EC 3.1.3.7), encoded by k141_579241_535_1470.
- H2O + 3-phosphoadenylylsulfate -> Phosphate + APS in the cytosol. 3'-Phospho-5'-adenylyl sulfate 3'-phosphohydrolase (EC 3.1.3.7), encoded by k141_579241_535_1470.

L-isoleucine biosynthesis I (from threonine)
- L-Serine -> Pyruvate + NH3 in the cytosol. L-serine ammonia-lyase (EC 4.3.1.17, 4.2.1.13), encoded by k141_596734_13212_14372.

L-lysine fermentation to acetate and butanoate
- Phosphate + Acetyl-CoA <-> CoA + Acetylphosphate in the cytosol. acetyl-CoA:phosphate acetyltransferase (EC 2.3.1.8), encoded by k141_127635_2147_3094.
- ATP + Acetate <-> ADP + Acetylphosphate in the cytosol. ATP:acetate phosphotransferase (EC 2.7.2.1), encoded by k141_127635_3132_4322.

gallate degradation III (anaerobic)
- Phosphate + Acetyl-CoA <-> CoA + Acetylphosphate in the cytosol. acetyl-CoA:phosphate acetyltransferase (EC 2.3.1.8), encoded by k141_127635_2147_3094.
- ATP + Acetate <-> ADP + Acetylphosphate in the cytosol. ATP:acetate phosphotransferase (EC 2.7.2.1), encoded by k141_127635_3132_4322.

acetate and ATP formation from acetyl-CoA I
- Phosphate + Acetyl-CoA <-> CoA + Acetylphosphate in the cytosol. acetyl-CoA:phosphate acetyltransferase (EC 2.3.1.8), encoded by k141_127635_2147_3094.
- ATP + Acetate <-> ADP + Acetylphosphate in the cytosol. ATP:acetate phosphotransferase (EC 2.7.2.1), encoded by k141_127635_3132_4322.

sulfoacetaldehyde degradation I
- Phosphate + Acetyl-CoA <-> CoA + Acetylphosphate in the cytosol. acetyl-CoA:phosphate acetyltransferase (EC 2.3.1.8), encoded by k141_127635_2147_3094.

pyruvate fermentation to acetate II
- Phosphate + Acetyl-CoA <-> CoA + Acetylphosphate in the cytosol. acetyl-CoA:phosphate acetyltransferase (EC 2.3.1.8), encoded by k141_127635_2147_3094.
- ATP + Acetate <-> ADP + Acetylphosphate in the cytosol. ATP:acetate phosphotransferase (EC 2.7.2.1), encoded by k141_127635_3132_4322.

sulfolactate degradation II
- Phosphate + Acetyl-CoA <-> CoA + Acetylphosphate in the cytosol. acetyl-CoA:phosphate acetyltransferase (EC 2.3.1.8), encoded by k141_127635_2147_3094.

(S)-lactate fermentation to propanoate, acetate and hydrogen
- Phosphate + Acetyl-CoA <-> CoA + Acetylphosphate in the cytosol. acetyl-CoA:phosphate acetyltransferase (EC 2.3.1.8), encoded by k141_127635_2147_3094.
- ATP + Acetate <-> ADP + Acetylphosphate in the cytosol. ATP:acetate phosphotransferase (EC 2.7.2.1), encoded by k141_127635_3132_4322.

lactate fermentation to acetate, CO2 and hydrogen (Desulfovibrionales)
- Phosphate + Acetyl-CoA <-> CoA + Acetylphosphate in the cytosol. acetyl-CoA:phosphate acetyltransferase (EC 2.3.1.8), encoded by k141_127635_2147_3094.
- ATP + Acetate <-> ADP + Acetylphosphate in the cytosol. ATP:acetate phosphotransferase (EC 2.7.2.1), encoded by k141_127635_3132_4322.

trans-4-hydroxy-L-proline degradation II
- H2O + NADP + 2,5-Dioxopentanoate <-> 2 H+ + NADPH + 2-Oxoglutarate in the cytosol. 2,5-dioxopentanoate:NADP+ 5-oxidoreductase (EC 1.2.1.3, 1.1.1.70), encoded by k141_76473_3023_1683.

L-arabinose degradation III
- H2O + NADP + 2,5-Dioxopentanoate <-> 2 H+ + NADPH + 2-Oxoglutarate in the cytosol. 2,5-dioxopentanoate:NADP+ 5-oxidoreductase (EC 1.2.1.3, 1.1.1.70), encoded by k141_76473_3023_1683.

D-galacturonate degradation II
- H2O + NADP + 2,5-Dioxopentanoate <-> 2 H+ + NADPH + 2-Oxoglutarate in the cytosol. 2,5-dioxopentanoate:NADP+ 5-oxidoreductase (EC 1.2.1.3, 1.1.1.70), encoded by k141_76473_3023_1683.

D-galactarate degradation II
- H2O + NADP + 2,5-Dioxopentanoate <-> 2 H+ + NADPH + 2-Oxoglutarate in the cytosol. 2,5-dioxopentanoate:NADP+ 5-oxidoreductase (EC 1.2.1.3, 1.1.1.70), encoded by k141_76473_3023_1683.

D-glucarate degradation II
- H2O + NADP + 2,5-Dioxopentanoate <-> 2 H+ + NADPH + 2-Oxoglutarate in the cytosol. 2,5-dioxopentanoate:NADP+ 5-oxidoreductase (EC 1.2.1.3, 1.1.1.70), encoded by k141_76473_3023_1683.

D-glucuronate degradation II
- H2O + NADP + 2,5-Dioxopentanoate <-> 2 H+ + NADPH + 2-Oxoglutarate in the cytosol. 2,5-dioxopentanoate:NADP+ 5-oxidoreductase (EC 1.2.1.3, 1.1.1.70), encoded by k141_76473_3023_1683.

L-lyxonate degradation
- H2O + NADP + 2,5-Dioxopentanoate <-> 2 H+ + NADPH + 2-Oxoglutarate in the cytosol. 2,5-dioxopentanoate:NADP+ 5-oxidoreductase (EC 1.2.1.3, 1.1.1.70), encoded by k141_76473_3023_1683.

D-xylose degradation V
- H2O + NADP + 2,5-Dioxopentanoate <-> 2 H+ + NADPH + 2-Oxoglutarate in the cytosol. 2,5-dioxopentanoate:NADP+ 5-oxidoreductase (EC 1.2.1.3, 1.1.1.70), encoded by k141_76473_3023_1683.

oxalate degradation IV
- O2 + 2 H+ + Oxalate -> H2O2 + 2 CO2 in the cytosol. oxalate:oxygen oxidoreductase (EC 1.2.3.4), encoded by k141_612918_9953_8229.

type I lipoteichoic acid biosynthesis (S. aureus)
- UTP + Glucose-1-phosphate <-> PPi + UDP-glucose in the cytosol. UTP:alpha-D-glucose-1-phosphate uridylyltransferase (EC 2.7.7.64, 2.7.7.9), encoded by k141_100741_823_1674.

purine nucleobases degradation I (anaerobic)
- ATP + Acetate <-> ADP + Acetylphosphate in the cytosol. ATP:acetate phosphotransferase (EC 2.7.2.1), encoded by k141_127635_3132_4322.

glycine degradation (Stickland reaction)
- ATP + Acetate <-> ADP + Acetylphosphate in the cytosol. ATP:acetate phosphotransferase (EC 2.7.2.1), encoded by k141_127635_3132_4322.

reductive glycine pathway of autotrophic CO2 fixation
- ATP + Acetate <-> ADP + Acetylphosphate in the cytosol. ATP:acetate phosphotransferase (EC 2.7.2.1), encoded by k141_127635_3132_4322.
- ATP + Formate + Tetrahydrofolate -> ADP + Phosphate + 10-Formyltetrahydrofolate in the cytosol. Formate:tetrahydrofolate ligase (ADP-forming) (EC 6.3.4.3), encoded by k141_441531_1_1299.

glyoxylate cycle
- H2O + Acetyl-CoA + Oxaloacetate -> H+ + CoA + Citrate in the cytosol. acetyl-CoA:oxaloacetate C-acetyltransferase (thioester-hydrolysing) (EC 2.3.3.3, 2.3.3.16, 2.3.3.1, 4.1.3.7), encoded by k141_544243_3143_1947.

TCA cycle IV (2-oxoglutarate decarboxylase)
- H2O + Acetyl-CoA + Oxaloacetate -> H+ + CoA + Citrate in the cytosol. acetyl-CoA:oxaloacetate C-acetyltransferase (thioester-hydrolysing) (EC 2.3.3.3, 2.3.3.16, 2.3.3.1, 4.1.3.7), encoded by k141_544243_3143_1947.

partial TCA cycle (obligate autotrophs)
- H2O + Acetyl-CoA + Oxaloacetate -> H+ + CoA + Citrate in the cytosol. acetyl-CoA:oxaloacetate C-acetyltransferase (thioester-hydrolysing) (EC 2.3.3.3, 2.3.3.16, 2.3.3.1, 4.1.3.7), encoded by k141_544243_3143_1947.

methylaspartate cycle
- H2O + Acetyl-CoA + Oxaloacetate -> H+ + CoA + Citrate in the cytosol. acetyl-CoA:oxaloacetate C-acetyltransferase (thioester-hydrolysing) (EC 2.3.3.3, 2.3.3.16, 2.3.3.1, 4.1.3.7), encoded by k141_544243_3143_1947.
- L-threo-3-Methylaspartate <-> NH3 + Mesaconate in the cytosol. L-threo-3-Methylaspartate ammonia-lyase (EC 4.3.1.2), encoded by k141_133347_8816_7593.

TCA cycle V (2-oxoglutarate synthase)
- H2O + Acetyl-CoA + Oxaloacetate -> H+ + CoA + Citrate in the cytosol. acetyl-CoA:oxaloacetate C-acetyltransferase (thioester-hydrolysing) (EC 2.3.3.3, 2.3.3.16, 2.3.3.1, 4.1.3.7), encoded by k141_544243_3143_1947.

TCA cycle VII (acetate-producers)
- H2O + Acetyl-CoA + Oxaloacetate -> H+ + CoA + Citrate in the cytosol. acetyl-CoA:oxaloacetate C-acetyltransferase (thioester-hydrolysing) (EC 2.3.3.3, 2.3.3.16, 2.3.3.1, 4.1.3.7), encoded by k141_544243_3143_1947.

TCA cycle VI (Helicobacter)
- H2O + Acetyl-CoA + Oxaloacetate -> H+ + CoA + Citrate in the cytosol. acetyl-CoA:oxaloacetate C-acetyltransferase (thioester-hydrolysing) (EC 2.3.3.3, 2.3.3.16, 2.3.3.1, 4.1.3.7), encoded by k141_544243_3143_1947.

TCA cycle I (prokaryotic)
- H2O + Acetyl-CoA + Oxaloacetate -> H+ + CoA + Citrate in the cytosol. acetyl-CoA:oxaloacetate C-acetyltransferase (thioester-hydrolysing) (EC 2.3.3.3, 2.3.3.16, 2.3.3.1, 4.1.3.7), encoded by k141_544243_3143_1947.

reductive TCA cycle II
- (3S)-Citryl-CoA <-> H+ + Acetyl-CoA + Oxaloacetate in the cytosol. (3S)-citryl-CoA oxaloacetate-lyase (acetyl-CoA-forming) (EC 4.1.3.34), encoded by k141_133347_6460_4922 and k141_133347_7296_6415.

citrate degradation
- (3S)-Citryl-CoA <-> H+ + Acetyl-CoA + Oxaloacetate in the cytosol. (3S)-citryl-CoA oxaloacetate-lyase (acetyl-CoA-forming) (EC 4.1.3.34), encoded by k141_133347_6460_4922 and k141_133347_7296_6415.
- O2 + H+ + NADH + phenazine-1-carboxylic acid <-> H2O + NAD + CO2 + 1-hydroxyphenazine in the cytosol. 1-hydroxyphenazine synthase (EC 4.1.3.34), encoded by k141_133347_6460_4922 and k141_133347_7296_6415.

glycine biosynthesis III
- L-Alanine + Glyoxalate -> Pyruvate + Glycine in the cytosol. L-Alanine:glyoxylate aminotransferase (EC 2.6.1.44), encoded by k141_857473_4872_3784 or k141_901764_3291_2131.

UDP-N-acetyl-D-galactosamine biosynthesis I
- UDP-N-acetylglucosamine <-> UDP-N-acetyl-D-galactosamine in the cytosol. UDP-N-acetyl-D-glucosamine 4-epimerase (EC 5.1.3.7), encoded by k141_803003_5334_4576.

teichuronic acid biosynthesis (B. subtilis 168)
- UDP-N-acetylglucosamine <-> UDP-N-acetyl-D-galactosamine in the cytosol. UDP-N-acetyl-D-glucosamine 4-epimerase (EC 5.1.3.7), encoded by k141_803003_5334_4576.